One subsystem of KBase model GCF_000730245.1, a genome-scale metabolic model of endosymbiont of Acanthamoeba sp. UWC8: 9 reactions and 5 genes.
The model file names no subsystems; reactions are grouped by the subsystem or pathway that their identifiers have in BiGG, VMH, KEGG or MetaCyc, so a group may be only a fragment of its pathway.

1. D-ribulose 5-phosphate formate-lyase (L-3,4-dihydroxybutan-2-one 4-phosphate-forming), EC 4.1.99.12
   D-Ribulose5-phosphate -> Formate + H+ + 3-4-dihydroxy-2-butanone4-phosphate  (cytosol)
   Genes: I862_RS00510

2. 5-amino-6-(D-ribitylamino)uracil butanedionetransferase, EC 2.5.1.78
   4--1-D-Ribitylamino-5-aminouracil + 3-4-dihydroxy-2-butanone4-phosphate <-> 2 H2O + Phosphate + H+ + 6-7-Dimethyl-8--1-D-ribityllumazine  (cytosol)
   Genes: I862_RS00515

3. 6,7-Dimethyl-8-(1-D-ribityl)lumazine:6,7-dimethyl-8-(1-D-ribityl)lumazine 2,3-butanediyltransferase, EC 2.5.1.9
   H+ + 2 6-7-Dimethyl-8--1-D-ribityllumazine -> Riboflavin + 4--1-D-Ribitylamino-5-aminouracil  (cytosol)
   Genes: I862_RS00505

4. ATP:riboflavin 5'-phosphotransferase, EC 2.7.1.26
   ATP + Riboflavin <-> ADP + FMN + H+  (cytosol)
   Genes: I862_RS06655

5. ATP:FMN adenylyltransferase, EC 2.7.7.2
   ATP + FMN -> PPi + FAD  (cytosol)
   Genes: I862_RS06655

6. GTP 7,8-8,9-dihydrolase (diphosphate-forming), EC 3.5.4.25
   3 H2O + GTP -> PPi + Formate + 3 H+ + 2,5-Diamino-6-(5'-phosphoribosylamino)-4-pyrimidineone  (cytosol)
   Genes: I862_RS00510

7. 2,5-Diamino-6-hydroxy-4-(5-phosphoribosylamino)-pyrimidine 2-aminohydrolase, EC 3.5.4.26
   H2O + H+ + 2,5-Diamino-6-(5'-phosphoribosylamino)-4-pyrimidineone -> NH3 + 5-Amino-6--5-phosphoribosylaminouracil  (cytosol)
   Genes: I862_RS00500

8. 5-amino-6-(5-phosphoribitylamino)uracil:NADP+ 1'-oxidoreductase, EC 1.1.1.193
   NADP + 5-Amino-6--5-phosphoribitylaminouracil <-> NADPH + H+ + 5-Amino-6--5-phosphoribosylaminouracil  (cytosol)
   Genes: I862_RS00500

9. pyrimidine phosphatase, EC 3.1.3.-, 3.1.3.104
   H2O + 5-Amino-6--5-phosphoribitylaminouracil -> Phosphate + 4--1-D-Ribitylamino-5-aminouracil  (cytosol)

Subsystem: Riboflavin metabolism